Cardiolipin Biosynthesis CL(10:0/a-17:0/a-17:0/i-18:0) (SMP0179993)

Organism: Homo sapiens
Category: Metabolic

Description:
Cardiolipin (CL) is an important component of the inner mitochondrial membrane where it constitutes about 20% of the total lipid composition. It is essential for the optimal function of numerous enzymes that are involved in mitochondrial energy metabolism (Wikipedia). Cardiolipin biosynthesis occurs mainly in the mitochondria, but there also exists an alternative synthesis route for CDP-diacylglycerol that takes place in the endoplasmic reticulum. This second route may supplement this pathway. All membrane-localized enzymes are coloured dark green in the image. First, dihydroxyacetone phosphate (or glycerone phosphate) from glycolysis is used by the cytosolic enzyme glycerol-3-phosphate dehydrogenase [NAD(+)] to synthesize sn-glycerol 3-phosphate. Second, the mitochondrial outer membrane enzyme glycerol-3-phosphate acyltransferase esterifies an acyl-group to the sn-1 position of sn-glycerol 3-phosphate to form 1-acyl-sn-glycerol 3-phosphate (lysophosphatidic acid or LPA). Third, the enzyme 1-acyl-sn-glycerol-3-phosphate acyltransferase converts LPA into phosphatidic acid (PA or 1,2-diacyl-sn-glycerol 3-phosphate) by esterifying an acyl-group to the sn-2 position of the glycerol backbone. PA is then transferred to the inner mitochondrial membrane to continue cardiolipin synthesis. Fourth, magnesium-dependent phosphatidate cytidylyltransferase catalyzes the conversion of PA into CDP-diacylglycerol. Fifth, CDP-diacylglycerol--glycerol-3-phosphate 3-phosphatidyltransferase synthesizes phosphatidylglycerophosphate (PGP). Sixth, phosphatidylglycerophosphatase and protein-tyrosine phosphatase dephosphorylates PGP to form phosphatidylglycerol (PG). Last, cardiolipin synthase catalyzes the synthesis of cardiolipin by transferring a phosphatidyl group from a second CDP-diacylglycerol to PG. It requires a divalent metal cation cofactor.

Proteins:
Glycerol-3-phosphate dehydrogenase [NAD(+)], cytoplasmic (GPD1, P21695); 1-Acyl-sn-glycerol-3-phosphate acyltransferase epsilon (AGPAT5, Q9NUQ2); Phosphatidate cytidylyltransferase 2 (CDS2, O95674); CDP-diacylglycerol--glycerol-3-phosphate 3-phosphatidyltransferase, mitochondrial (PGS1, Q32NB8); Phosphatidylglycerophosphatase and protein-tyrosine phosphatase 1 (PTPMT1, Q8WUK0); Cardiolipin synthase (CRLS1, Q9UJA2); Glycerol-3-phosphate acyltransferase

Genes in the diagram:
GPAM

Metabolites:
Anteisoheptadecanoyl-CoA; CDP-DG(a-17:0/i-18:0); Coenzyme A; Cytidine monophosphate; Cytidine triphosphate; Decanoyl-CoA; Dihydroxyacetone phosphate; Glycerol 3-phosphate; Hydrogen Ion; LysoPA(10:0/0:0); NAD; NADH; PA(10:0/a-17:0); PG(16:0/16:0); Phosphate; Pyrophosphate; Water

Reactions among these elements:
1. Dihydroxyacetone phosphate + NADH => Glycerol 3-phosphate + NAD; catalysed by Glycerol-3-phosphate dehydrogenase [NAD(+)], cytoplasmic (GPD1)
2. Decanoyl-CoA + Glycerol 3-phosphate => Coenzyme A + LysoPA(10:0/0:0); catalysed by Glycerol-3-phosphate acyltransferase (GPAM), glycerol-3-phosphate acyltransferase
3. LysoPA(10:0/0:0) + Anteisoheptadecanoyl-CoA => Coenzyme A + PA(10:0/a-17:0); catalysed by 1-Acyl-sn-glycerol-3-phosphate acyltransferase epsilon

References:
PMID 16678169, PMID 21173190, PMID 22409430, PMID 18238778, PMID 16460752, PMID 24549054, PMID 7772607, PMID 14702039, PMID 17974005